Organism: Bos taurus
Category: Metabolic

## Reactions and transport
1. NADH + Dihydroxyacetone phosphate + Hydrogen Ion => NAD + Glycerol 3-phosphate; catalyst: Glycerol-3-phosphate dehydrogenase [NAD(+)], cytoplasmic (GPD1)
2. alpha-Linolenoyl-CoA + Glycerol 3-phosphate => Coenzyme A + LPA(18:3(9Z,12Z,15Z)/0:0); catalyst: Dihydroxyacetone phosphate acyltransferase (GNPAT)
3. Transport: LPA(18:3(9Z,12Z,15Z)/0:0) [Mitochondrial Outer Membrane] => LPA(18:3(9Z,12Z,15Z)/0:0) [Endoplasmic Reticulum Membrane]
4. Arachidonyl-CoA + LPA(18:3(9Z,12Z,15Z)/0:0) => Coenzyme A + PA(18:3(9Z,12Z,15Z)/20:4(5Z,8Z,11Z,14Z)); catalyst: 1-acyl-sn-glycerol-3-phosphate acyltransferase alpha (AGPAT1)
5. Water + PA(18:3(9Z,12Z,15Z)/20:4(5Z,8Z,11Z,14Z)) => DG(18:3(9Z,12Z,15Z)/20:4(5Z,8Z,11Z,14Z)/0:0) + Phosphate; catalyst: Lipin 1 (LPIN1)
6. DG(18:3(9Z,12Z,15Z)/20:4(5Z,8Z,11Z,14Z)/0:0) + Tetracosanoyl-CoA => Coenzyme A + TG(18:3(9Z,12Z,15Z)/20:4(5Z,8Z,11Z,14Z)/24:0); catalyst: Diacylglycerol O-acyltransferase 1 (DGAT1)

## Linked pathways
Glycolysis via Dihydroxyacetone phosphate

## Proteins
Glycerol-3-phosphate dehydrogenase [NAD(+)], cytoplasmic (GPD1, Q5EA88); Dihydroxyacetone phosphate acyltransferase (GNPAT, A4IF87); Lipin 1 (LPIN1, E1BPE8); Diacylglycerol O-acyltransferase 1 (DGAT1, Q8MK44); 1-acyl-sn-glycerol-3-phosphate acyltransferase alpha (AGPAT1, Q95JH2)

## Metabolites
Arachidonyl-CoA; Coenzyme A; DG(18:3(9Z,12Z,15Z)/20:4(5Z,8Z,11Z,14Z)/0:0); Dihydroxyacetone phosphate; Glycerol 3-phosphate; Hydrogen Ion; LPA(18:3(9Z,12Z,15Z)/0:0); NAD; NADH; PA(18:3(9Z,12Z,15Z)/20:4(5Z,8Z,11Z,14Z)); Phosphate; TG(18:3(9Z,12Z,15Z)/20:4(5Z,8Z,11Z,14Z)/24:0); Tetracosanoyl-CoA; Water; alpha-Linolenoyl-CoA

## Summary
A triglyceride (TG, triacylglycerol, TAG, or triacylglyceride) is an ester derived from glycerol and three fatty acids. Triglycerides are the main constituents of body fat in humans and other animals, as well as vegetable fat. They are also present in the blood to enable the bidirectional transference of adipose fat and blood glucose from the liver, and are a major component of human skin oils (Wikipedia). De novo biosynthesis of triglycerides is also known as the phosphatidic acid pathway, and it is mainly associated with the liver and adipose tissue. All membrane-localized enzymes are coloured dark green in the image. First, dihydroxyacetone phosphate (or glycerone phosphate) from glycolysis is used by the cytosolic enzyme glycerol-3-phosphate dehydrogenase [NAD(+)] to synthesize sn-glycerol 3-phosphate. Second, the mitochondrial outer membrane enzyme glycerol-3-phosphate acyltransferase esterifies an acyl-group to the sn-1 position of sn-glycerol 3-phosphate to form 1-acyl-sn-glycerol 3-phosphate (lysophosphatidic acid or LPA). The next three steps are localized to the endoplasmic reticulum membrane. The enzyme 1-acyl-sn-glycerol-3-phosphate acyltransferase converts LPA into phosphatidic acid (1,2-diacyl-sn-glycerol 3-phosphate) by esterifying an acyl-group to the sn-2 position of the glycerol backbone. Next, magnesium-dependent phosphatidate phosphatase catalyzes the conversion of phosphatidic acid into diacylglycerol. Last, the enzyme diacylglycerol O-acyltransferase synthesizes triacylglycerol from diacylglycerol and a fatty acyl-CoA.

## References
PMID 8944226

Pathway: De Novo Triacylglycerol Biosynthesis TG(18:3(9Z,12Z,15Z)/20:4(5Z,8Z,11Z,14Z)/24:0) (SMP0075943, PW076959)